One subsystem of Generated by homology with MetaCyc database (JunGeng/Microbiota-D3), a genome-scale metabolic model of Streptococcus salivarius: 6 reactions and 4 genes.

1. guanosine phosphorylase, EC 2.4.2.15, 2.4.2.1
   guanosine + phosphate <-> guanine + alpha-D-ribose-1-phosphate  (system)
   Genes: WP_002884979.1 or WP_038675930.1

2. inosine phosphorylase, EC 2.4.2.1
   inosine + phosphate <-> hypoxanthine + alpha-D-ribose-1-phosphate  (system)
   Genes: WP_002884979.1 or WP_038675930.1
   Evidence: PMID 11337031

3. adenosine phosphorylase, EC 2.4.2.1
   adenosine + phosphate <-> adenine + alpha-D-ribose-1-phosphate  (system)
   Genes: WP_002884979.1

4. phosphodeoxyribomutase;alpha-D-ribose 1,5-phosphomutase, EC 5.4.2.7
   alpha-D-ribose-1-phosphate <-> ribose-5-phosphate  (system)
   Genes: WP_038675925.1

5. adenosine deaminase, EC 3.5.4.4
   adenosine + H+ + H2O -> ammonium + inosine  (system)
   Genes: WP_004182124.1

6. xanthosine phosphorylase;purine nucleoside phosphorylase, EC 2.4.2.1
   phosphate + xanthosine -> alpha-D-ribose-1-phosphate + xanthine  (system)
   Genes: WP_038675930.1
   Evidence: PMID 11337031, 12180982

Subsystem: purine ribonucleosides degradation